A KEGG organism pathway
Organism: Polaromonas sp. Pch-P (Prokaryotes > Bacteria > Betaproteobacteria > Polaromonas)
The steps and any description are KEGG's general ones. This genome's genes are matched to them by orthology.

Reaction sequence 1:
1) UDP => dUDP. dUDP + Thioredoxin disulfide + H2O <=> Thioredoxin + UDP (R02018, EC 1.17.4.1). Catalysed by ribonucleoside-diphosphate reductase alpha chain: F7R28_06690; ribonucleoside-diphosphate reductase beta chain: F7R28_06685.
2) dUDP <=> dUTP. ATP + dUDP <=> ADP + dUTP (R02331, EC 2.7.4.6). Catalysed by nucleoside-diphosphate kinase: F7R28_12510.
3) dUTP => dUMP. dUTP + H2O <=> dUMP + Diphosphate (R02100, EC 3.6.1.23). Catalysed by dUTP diphosphatase: F7R28_16425.
4) dUMP => dTMP. dUMP + 5,10-Methylenetetrahydrofolate <=> Dihydrofolate + dTMP (R02101, EC 2.1.1.45). Catalysed by thymidylate synthase: F7R28_09660.
5) dTMP => dTDP. ATP + dTMP <=> ADP + dTDP (R02094, EC 2.7.4.9). Catalysed by dTMP kinase: F7R28_13695.
6) dTDP <=> dTTP. ATP + dTDP <=> ADP + dTTP (R02093, EC 2.7.4.6). Catalysed by nucleoside-diphosphate kinase: F7R28_12510.

Reaction sequence 2:
1) UMP <=> UDP. ATP + UMP <=> ADP + UDP (R00158, EC 2.7.4.22). Catalysed by uridylate kinase: F7R28_12010.
2) UDP <=> UTP. ATP + UDP <=> ADP + UTP (R00156, EC 2.7.4.6). Catalysed by nucleoside-diphosphate kinase: F7R28_12510.
3) UTP => CTP. ATP + UTP + Ammonia <=> ADP + Orthophosphate + CTP (R00571, EC 6.3.4.2). Catalysed by CTP synthase: F7R28_16440. Alternatively: ATP + UTP + L-Glutamine + H2O <=> ADP + Orthophosphate + CTP + L-Glutamate (R00573, EC 6.3.4.2). Catalysed by CTP synthase: F7R28_16440.
4) CTP <=> CDP. ATP + CDP <=> ADP + CTP (R00570, EC 2.7.4.6). Catalysed by nucleoside-diphosphate kinase: F7R28_12510.

Reaction sequence 3:
1) ADP => dADP. dADP + Thioredoxin disulfide + H2O <=> Thioredoxin + ADP (R02017, EC 1.17.4.1). Catalysed by ribonucleoside-diphosphate reductase alpha chain: F7R28_06690; ribonucleoside-diphosphate reductase beta chain: F7R28_06685.
2) dADP => dATP. ATP + dADP <=> ADP + dATP (R01137, EC 2.7.4.6). Catalysed by nucleoside-diphosphate kinase: F7R28_12510.
3) New starting compound: GDP => dGDP. dGDP + Thioredoxin disulfide + H2O <=> GDP + Thioredoxin (R02019, EC 1.17.4.1). Catalysed by ribonucleoside-diphosphate reductase alpha chain: F7R28_06690; ribonucleoside-diphosphate reductase beta chain: F7R28_06685.
4) dGDP => dGTP. ATP + dGDP <=> ADP + dGTP (R01857, EC 2.7.4.6). Catalysed by nucleoside-diphosphate kinase: F7R28_12510.
5) New starting compound: CDP => dCDP. dCDP + Thioredoxin disulfide + H2O <=> Thioredoxin + CDP (R02024, EC 1.17.4.1). Catalysed by ribonucleoside-diphosphate reductase alpha chain: F7R28_06690; ribonucleoside-diphosphate reductase beta chain: F7R28_06685.
6) dCDP <=> dCTP. ATP + dCDP <=> ADP + dCTP (R02326, EC 2.7.4.6). Catalysed by nucleoside-diphosphate kinase: F7R28_12510.
7) New starting compound: UDP => dUDP. Reaction R02018 (F7R28_06690, F7R28_06685), as in step 1 of reaction sequence 1.
8) dUDP <=> dUTP. Reaction R02331 (F7R28_12510), as in step 2 of reaction sequence 1.

Reaction sequence 4:
1) L-Glutamine => Carbamoyl phosphate. 2 ATP + L-Glutamine + HCO3- + H2O <=> 2 ADP + Orthophosphate + L-Glutamate + Carbamoyl phosphate (R00575, EC 6.3.5.5). Catalysed by carbamoyl-phosphate synthase large subunit: carB (F7R28_12085); carbamoyl-phosphate synthase small subunit: carA (F7R28_12080).
2) Carbamoyl phosphate => N-Carbamoyl-L-aspartate. Carbamoyl phosphate + L-Aspartate <=> Orthophosphate + N-Carbamoyl-L-aspartate (R01397, EC 2.1.3.2). Catalysed by aspartate carbamoyltransferase catalytic subunit: F7R28_06895.
3) N-Carbamoyl-L-aspartate <=> (S)-Dihydroorotate. (S)-Dihydroorotate + H2O <=> N-Carbamoyl-L-aspartate (R01993, EC 3.5.2.3). Catalysed by dihydroorotase: pyrC (F7R28_06385), F7R28_06900.
4) (S)-Dihydroorotate <=> Orotate. (S)-Dihydroorotate + Quinone <=> Orotate + Hydroquinone (R01868, EC 1.3.5.2). Catalysed by dihydroorotate dehydrogenase: F7R28_15380.
5) Orotate + 5-Phospho-alpha-D-ribose 1-diphosphate <=> Orotidine 5'-phosphate. Orotidine 5'-phosphate + Diphosphate <=> Orotate + 5-Phospho-alpha-D-ribose 1-diphosphate (R01870, EC 2.4.2.10). Catalysed by orotate phosphoribosyltransferase: pyrE (F7R28_03730).
6) Orotidine 5'-phosphate => UMP. Orotidine 5'-phosphate <=> UMP + CO2 (R00965, EC 4.1.1.23). Catalysed by orotidine-5'-phosphate decarboxylase: pyrF (F7R28_01315).

Further reactions:
3-Ureidopropionate => beta-Alanine. 3-Ureidopropionate + H2O <=> beta-Alanine + CO2 + Ammonia (R00905, EC 3.5.1.6). Catalysed by beta-ureidopropionase / N-carbamoyl-L-amino-acid hydrolase: uraD (F7R28_08145).
(R)-3-Ureidoisobutyrate => (R)-3-Amino-2-methylpropanoate. (R)-3-Ureidoisobutyrate + H2O <=> (R)-3-Amino-2-methylpropanoate + CO2 + Ammonia (R04666, EC 3.5.1.6). Catalysed by beta-ureidopropionase / N-carbamoyl-L-amino-acid hydrolase: uraD.
Uracil => UMP. UMP + Diphosphate <=> Uracil + 5-Phospho-alpha-D-ribose 1-diphosphate (R00966, EC 2.4.2.9). Catalysed by uracil phosphoribosyltransferase: F7R28_13250; pyrimidine operon attenuation protein / uracil phosphoribosyltransferase: pyrR (F7R28_06890).
UMP => Uridine. UMP + H2O <=> Uridine + Orthophosphate (R00963, EC 3.1.3.5). Catalysed by 5'-nucleotidase: F7R28_07430, F7R28_20610; 5'/3'-nucleotidase: surE (F7R28_15815).
Uridine <=> Uracil. Uridine + Orthophosphate <=> Uracil + alpha-D-Ribose 1-phosphate (R01876, EC 2.4.2.2). Catalysed by purine/pyrimidine-nucleoside phosphorylase: F7R28_08575.
dUMP => dUDP. ATP + dUMP <=> ADP + dUDP (R02098, EC 2.7.4.9). Catalysed by dTMP kinase: F7R28_13695.
dUMP => Deoxyuridine. dUMP + H2O <=> Deoxyuridine + Orthophosphate (R02102, EC 3.1.3.5). Catalysed by 5'-nucleotidase: F7R28_07430, F7R28_20610; 5'/3'-nucleotidase: surE.
dTMP => Thymidine. dTMP + H2O <=> Thymidine + Orthophosphate (R01569, EC 3.1.3.5). Catalysed by 5'-nucleotidase: F7R28_07430, F7R28_20610; 5'/3'-nucleotidase: surE.
Thymidine <=> Thymine + 2-Deoxy-D-ribose 1-phosphate. Thymidine + Orthophosphate <=> Thymine + 2-Deoxy-D-ribose 1-phosphate (R01570, EC 2.4.2.2). Catalysed by purine/pyrimidine-nucleoside phosphorylase: F7R28_08575.
dTTP => dTMP. dTTP + H2O <=> dTMP + Diphosphate (R11323, EC 3.6.1.-). Catalysed by nucleoside triphosphate pyrophosphatase: F7R28_13310.
UTP => UMP. UTP + H2O <=> UMP + Diphosphate (R00662, EC 3.6.1.-). Catalysed by nucleoside triphosphate pyrophosphatase: F7R28_13310; UTP pyrophosphatase: F7R28_18355.
CTP => CMP. CTP + H2O <=> CMP + Diphosphate (R00515, EC 3.6.1.-). Catalysed by nucleoside triphosphate pyrophosphatase: F7R28_13310.
Cytosine => Uracil. Cytosine + H2O <=> Uracil + Ammonia (R00974, EC 3.5.4.1). Catalysed by cytosine/creatinine deaminase: F7R28_13220.
Cytosine <=> Cytidine. Cytidine + Orthophosphate <=> Cytosine + alpha-D-Ribose 1-phosphate (R02296, EC 2.4.2.2). Catalysed by purine/pyrimidine-nucleoside phosphorylase: F7R28_08575.
CMP => Cytidine. CMP + H2O <=> Cytidine + Orthophosphate (R00511, EC 3.1.3.5). Catalysed by 5'-nucleotidase: F7R28_07430, F7R28_20610; 5'/3'-nucleotidase: surE.
dCMP => Deoxycytidine. dCMP + H2O <=> Deoxycytidine + Orthophosphate (R01664, EC 3.1.3.5). Catalysed by 5'-nucleotidase: F7R28_07430, F7R28_20610; 5'/3'-nucleotidase: surE.
2'-Deoxy-5-hydroxymethylcytidine-5'-diphosphate => 2'-Deoxy-5-hydroxymethylcytidine-5'-triphosphate. 2'-Deoxy-5-hydroxymethylcytidine-5'-diphosphate + ATP <=> 2'-Deoxy-5-hydroxymethylcytidine-5'-triphosphate + ADP (R00139, EC 2.7.4.6). Catalysed by nucleoside-diphosphate kinase: F7R28_12510.
dCTP => dUTP. dCTP + H2O <=> dUTP + Ammonia (R02325, EC 3.5.4.13). Catalysed by dCTP deaminase: F7R28_08350.
5-Methylcytosine => Thymine. 5-Methylcytosine + H2O <=> Thymine + Ammonia (R01411, EC 3.5.4.1). Catalysed by cytosine/creatinine deaminase: F7R28_13220.
3'-UMP => Uridine. 3'-UMP + H2O <=> Uridine + Orthophosphate (R01877, EC 3.1.3.6). Catalysed by 5'/3'-nucleotidase: surE.
3'-CMP => Cytidine. 3'-CMP + H2O <=> Cytidine + Orthophosphate (R02370, EC 3.1.3.6). Catalysed by 5'/3'-nucleotidase: surE.

This pathway is Pyrimidine metabolism - Polaromonas sp. Pch-P.
KEGG pathway poo00240
Class: Metabolism > Nucleotide metabolism

Modules complete in this genome:
Pyrimidine ribonucleotide biosynthesis, UMP => UDP/UTP,CDP/CTP (M00052)
Deoxyribonucleotide biosynthesis, ADP/GDP/CDP/UDP => dATP/dGTP/dCTP/dUTP (M00053)
Pyrimidine deoxyribonucleotide biosynthesis, UDP => dTTP (M00938)
